KBase model GCF_000176855.2: Phenylalanine, tyrosine and tryptophan biosynthesis
Organism: Paracidovorax avenae ATCC 19860
20 reactions and 22 genes.
The model file names no subsystems; reactions are grouped by the subsystem or pathway that their identifiers have in BiGG, VMH, KEGG or MetaCyc, so a group may be only a fragment of its pathway.

- ATP + Shikimate ⇌ ADP + H+ + 3-phosphoshikimate in the cytosol. ATP:shikimate 3-phosphotransferase (EC 2.7.1.71), encoded by ACAV_RS04750. KEGG R02412.
- Phosphoenolpyruvate + 3-phosphoshikimate ⇌ Phosphate + 5-O--1-Carboxyvinyl-3-phosphoshikimate in the cytosol. Phosphoenolpyruvate:3-phosphoshikimate 5-O-(1-carboxyvinyl)-transferase (EC 2.5.1.19), encoded by ACAV_RS09750. KEGG R03460.
- 5-O--1-Carboxyvinyl-3-phosphoshikimate → Phosphate + Chorismate in the cytosol. 5-O-(1-Carboxyvinyl)-3-phosphoshikimate phosphate-lyase (chorismate-forming) (EC 4.2.3.5), encoded by aroC. KEGG R01714.
- L-Glutamine + Chorismate → Pyruvate + L-Glutamate + H+ + Anthranilate in the cytosol. Chorismate pyruvate-lyase (amino-accepting) (EC 4.1.3.27), encoded by trpE and ACAV_RS02675. KEGG R00986.
- Anthranilate + PRPP → PPi + H+ + N-5-phosphoribosyl-anthranilate in the cytosol. N-(5-Phospho-D-ribosyl)anthranilate:pyrophosphate phosphoribosyl-transferase (EC 2.4.2.18), encoded by trpD. KEGG R01073.
- N-5-phosphoribosyl-anthranilate ⇌ 1-(2-carboxyphenylamino)-1-deoxyribulose 5-phosphate in the cytosol. N-(5-Phospho-beta-D-ribosyl)anthranilate ketol-isomerase (EC 5.3.1.24), encoded by ACAV_RS06020. KEGG R03509.
- H+ + 1-(2-carboxyphenylamino)-1-deoxyribulose 5-phosphate → H2O + CO2 + Indoleglycerol phosphate in the cytosol. 1-(2-Carboxyphenylamino)-1-deoxy-D-ribulose-5-phosphate carboxy-lyase(cyclizing) (EC 4.1.1.48), encoded by trpC. KEGG R03508.
- Indoleglycerol phosphate ⇌ Glyceraldehyde3-phosphate + indol in the cytosol. (1S,2R)-1-C-(indol-3-yl)glycerol 3-phosphate D-glyceraldehyde-3-phosphate-lyase (EC 4.1.2.8, 4.2.1.20), encoded by trpA and trpB. KEGG R02340.
- L-Serine + indol → H2O + L-Tryptophan in the cytosol. L-serine hydro-lyase (adding indole; L-tryptophan-forming) (EC 4.2.1.122, 4.2.1.20), encoded by trpA and trpB. KEGG R00674.
- NH3 + Chorismate → H2O + Pyruvate + H+ + Anthranilate in the cytosol. chorismate pyruvate-lyase (amino-accepting; anthranilate-forming) (EC 4.1.3.27), encoded by trpE and ACAV_RS02675. KEGG R00985.
- Chorismate → Prephenate in the cytosol. Chorismate pyruvatemutase (EC 5.4.99.5), no gene assigned. KEGG R01715.
- NAD + Prephenate → NADH + CO2 + p-hydroxyphenylpyruvate in the cytosol. Prephenate:NAD+ oxidoreductase(decarboxylating) (EC 1.3.1.12), encoded by ACAV_RS09755. KEGG R01728.
- NADP + Prephenate → NADPH + CO2 + p-hydroxyphenylpyruvate in the cytosol. Prephenate:NADP+ oxidoreductase(decarboxylating) (EC 1.3.1.13), encoded by ACAV_RS09755. KEGG R01730.
- H+ + Prephenate → H2O + CO2 + Phenylpyruvate in the cytosol. prephenate hydro-lyase (decarboxylating; phenylpyruvate-forming) (EC 4.2.1.51, 4.2.1.91), encoded by pheA or (ACAV_RS14395 and ACAV_RS13590). KEGG R01373.
- Oxaloacetate + Pretyrosine ⇌ L-Aspartate + Prephenate in the cytosol. L-arogenate:2-oxoglutarate aminotransferase (EC 2.6.1.57, 2.6.1.78), encoded by ACAV_RS13760. KEGG R01731.
- NADP + Shikimate ⇌ NADPH + H+ + 3-Dehydroshikimate in the cytosol. Shikimate:NADP+ 3-oxidoreductase (EC 1.1.1.25, 1.1.1.282), encoded by aroE or ACAV_RS20580. KEGG R02413.
- H2O + Phosphoenolpyruvate + D-Erythrose4-phosphate → Phosphate + DAHP in the cytosol. Phosphoenolpyruvate:D-erythrose-4-phosphate C-(1-carboxyvinyl)transferase (phosphate hydrolysing, 2-carboxy-2-oxoethyl-forming) (EC 2.5.1.54, 4.1.2.15), encoded by ACAV_RS00170 and ACAV_RS03810. KEGG R01826.
- DAHP → Phosphate + 5-Dehydroquinate in the cytosol. 2-Dehydro-3-deoxy-D-arabino-heptonate 7-phosphate phosphate-lyase (cyclyzing) (EC 4.2.3.4), encoded by aroB. KEGG R03083.
- 5-Dehydroquinate → H2O + 3-Dehydroshikimate in the cytosol. 3-Dehydroquinate hydro-lyase (EC 4.2.1.10), encoded by aroQ. KEGG R03084.
- Pyrroloquinoline-quinone + Quinate → 5-Dehydroquinate + PQQH2 in the cytosol. Quinate:pyrroloquinoline-quinone 3-oxidoreductase (EC 1.1.5.8, 1.1.99.25), encoded by ACAV_RS07065. KEGG R01873.